Pyridoxine Metabolism in Komagataella phaffii GS115
Subsystem of P. pastoris model iMT1026 v3 (ymorningrock/ferulic-acid-tolerance), a genome-scale metabolic model of Komagataella phaffii GS115. It holds 14 reactions and 7 genes.

- L-Glutamine + Glyceraldehyde 3-phosphate + D-Ribulose 5-phosphate => 3 H2O + H+ + Phosphate + L-Glutamate + Pyridoxal 5'-phosphate in the cytosol. pyridoxal 5'-phosphate synthase (glutamine hydrolysing) (EC 4.3.3.6), encoded by PAS_chr1-4_0392 or PAS_chr1-4_0393.
- L-Glutamate + 2-Oxo-3-hydroxy-4-phosphobutanoate <=> 2-Oxoglutarate + O-Phospho-4-hydroxy-L-threonine in the cytosol. O-Phospho-4-hydroxy-L-threonine:2-oxoglutarate aminotransferase (EC 2.6.1.52), encoded by PAS_chr3_0566.
- NAD+ + Pyruvate + Glyceraldehyde 3-phosphate + O-Phospho-4-hydroxy-L-threonine => 2 H2O + Phosphate + 2 CO2 + NADH + Pyridoxine 5'-phosphate in the cytosol. pyridoxine 5'-phosphate synthase, no gene assigned.
- Oxygen + Pyridoxine 5'-phosphate <=> Pyridoxal 5'-phosphate + H2O2 in the cytosol. pyridoxine 5'-phosphate oxidase (EC 1.4.3.5), encoded by PAS_chr1-1_0448.
- H2O + Pyridoxal 5'-phosphate => Phosphate + Pyridoxal in the cytosol. pyridoxal phosphatase, encoded by PAS_chr1-4_0144 or PAS_chr2-1_0273.
- H+ + NADPH + Pyridoxal => NADP + Pyridoxine in the cytosol. pyridoxine dehydrogenase (EC 1.1.1.65), encoded by PAS_chr4_0550 or PAS_chr1-1_0448.
- ATP + Pyridoxine => H+ + ADP + Pyridoxine 5'-phosphate in the cytosol. pyridoxine kinase (EC 2.7.1.35), encoded by PAS_chr1-4_0144 or PAS_chr2-1_0273.
- Oxygen + Pyridoxine => Pyridoxal + H2O2 in the cytosol. pyridoxine oxidase (EC 1.4.3.5), encoded by PAS_chr1-1_0448. Closed in the default model.
- ATP + Pyridoxal => H+ + ADP + Pyridoxal 5'-phosphate in the cytosol. pyridoxal kinase (EC 2.7.1.35), encoded by PAS_chr1-4_0144 or PAS_chr2-1_0273.
- 2 H2O + Ammonium + 0.5 Oxygen + Pyridoxal => 2 H2O2 + Pyridoxamine in the cytosol. pyridoxal oxidase (EC 1.4.3.5), encoded by PAS_chr1-1_0448.
- ATP + Pyridoxamine => H+ + ADP + Pyridoxamine 5'-phosphate in the cytosol. pyridoxamine kinase (EC 2.7.1.35), encoded by PAS_chr1-4_0144 or PAS_chr2-1_0273.
- H2O + Pyridoxamine 5'-phosphate => Phosphate + Pyridoxamine in the cytosol. hypothetical enyme (EC 3.1.3.74), encoded by PAS_chr1-4_0144 or PAS_chr2-1_0273.
- H2O + Oxygen + Pyridoxamine 5'-phosphate => Ammonium + Pyridoxal 5'-phosphate + H2O2 in the cytosol. pyridoxamine 5'-phosphate oxidase (EC 1.4.3.5), encoded by PAS_chr1-1_0448.
- H2O + 2 NAD+ + D-Erythrose 4-phosphate <=> 3 H+ + 2 NADH + 2-Oxo-3-hydroxy-4-phosphobutanoate in the cytosol. erythrose-4-phosphate dehydrogenase, no gene assigned.